Model Exported from COBRA Toolbox (hongzhonglu/yeast_GEM_multi_omics_analysis): Sulfur metabolism
Organism: Saccharomyces cerevisiae S288C
13 reactions and 12 genes.

- hydrogen cyanide + thiosulfate ⇌ 2 H+ + sulphite + thiocyanate in the cytoplasm. thiosulfate:cyanide sulfurtranserase, encoded by TUM1 [YOR251C] or RDL1 [YOR285W] or RDL2 [YOR286W]. added after new annotation (PR #142) | MetaNetX ID curated (PR #220) | model.S(606,3687) curated (PR #222)
- H2O + NAD + hypotaurine → H+ + NADH + taurine in the cytoplasm. hypotaurine:NAD+ oxidoreductase, no gene assigned.
- FMNH2 + oxygen + 2-hydroxyethane-1-sulfonate → FMN + glycolaldehyde + 2 H+ + H2O + sulphite in the cytoplasm. FMNH2-dependent alkanesulfonate monooxygenase, no gene assigned.
- 4 H+ + 3 NADPH + sulphite → 3 H2O + hydrogen sulfide + 3 NADP(+) in the cytoplasm. sulfite reductase (NADPH2), encoded by MET10 [YFR030W] and MET5 [YJR137C]. model.S(601,786) curated (PR #222)
- hydrogen sulfide + 2 oxygen → H+ + sulphate in the cytoplasm. Hydrogen sulfide oxidation, no gene assigned. added after the Biolog update (PR #149); general sulfur metabolism_S Source
- ADP + H+ + sulphate → 5'-adenylyl sulfate + phosphate in the cytoplasm. sulfate adenylyltransferase (ADP), encoded by APA1 [YCL050C].
- 5'-adenylyl sulfate + ATP → 3'-phospho-5'-adenylyl sulfate + ADP + H+ in the cytoplasm. adenylyl-sulfate kinase, encoded by MET14 [YKL001C].
- 3'-phospho-5'-adenylyl sulfate + TRX1 → adenosine 3',5'-bismonophosphate + H+ + sulphite + TRX1 disulphide in the cytoplasm. phosphoadenylyl-sulfate reductase (thioredoxin), encoded by (TRX2 [YGR209C] and MET16 [YPR167C]) or (TRX1 [YLR043C] and MET16 [YPR167C]). model.S(601,680) curated (PR #222)
- adenosine 3',5'-bismonophosphate + H2O → AMP + phosphate in the cytoplasm. 3',5'-bisphosphate nucleotidase, encoded by MET22 [YOL064C].
- TRX1 + 3-mercaptopyruvate ⇌ hydrogen sulfide + pyruvate + TRX1 disulphide in the cytoplasm. 3-mercaptopyruvate sulfurtransferase, encoded by TUM1 [YOR251C]. Sulfur volatiles curation (PR #296)
- H2O + trithionate ⇌ sulphate + thiosulfate in the cytoplasm. trithionate thiosulfohydrolase, no gene assigned. Sulfur volatiles curation (PR #296)
- H2O + L-cysteine ⇌ ammonium + pyruvate + hydrogen sulfide in the cytoplasm. L-cysteine hydrogen-sulfide-lyase (deaminating; pyruvate-forming), encoded by IRC7 [YFR055W]. Sulfur volatiles curation (PR #296)
- 2-oxoglutarate + L-cysteine ⇌ L-glutamate + 3-mercaptopyruvate in the cytoplasm. L-cysteine:2-oxoglutarate aminotransferase, no gene assigned. Sulfur volatiles curation (PR #296)